Degradation of aromatic compounds - Tolypothrix tenuis
KEGG pathway ttq01220
Organism: Tolypothrix tenuis (Prokaryotes > Bacteria > Cyanobacteriota > Tolypothrix)
Genes are placed on KEGG's reference pathway by orthology. The organism may not use every step.
Class: Pathway map

Microorganisms are known to be capable of degrading diverse chemical substances including man-made chemicals in the environment that are mostly aromatic compounds. This diagram illustrates combination patterns of reaction modules for biodegradation of aromatic compounds, consisting of three main types of ring dihydroxylation modules, followed by meta- or ortho-cleavage modules, together with an optional preprocessing module for converting methyl group to carboxyl group on the aromatic ring.

Reactions:
- 2-Hydroxymuconate <=> gamma-Oxalocrotonate (R03966, EC 5.3.2.6). Catalysed by 4-oxalocrotonate tautomerase: NIES37_25480.
- Acetaldehyde => Acetyl-CoA. Acetaldehyde + CoA + NAD+ <=> Acetyl-CoA + NADH + H+ (R00228, EC 1.2.1.10). Catalysed by acetaldehyde dehydrogenase / alcohol dehydrogenase: NIES37_48230.
- 2-Hydroxy-5-methyl-cis,cis-muconate <=> 2-Oxo-5-methyl-cis-muconate (R05389, EC 5.3.2.6). Catalysed by 4-oxalocrotonate tautomerase: NIES37_25480.
- Phenol => 4-Hydroxybenzoate. 4-Hydroxybenzoate <=> Phenol + CO2 (R01238, EC 4.1.1.61). Catalysed by flavin prenyltransferase: NIES37_06180.
- 1-Hydroxymethylnaphthalene => 1-Naphthaldehyde. 1-Hydroxymethylnaphthalene + NAD+ <=> 1-Naphthaldehyde + NADH + H+ (R06917, EC 1.1.1.1). Catalysed by S-(hydroxymethyl)glutathione dehydrogenase / alcohol dehydrogenase: NIES37_63620; acetaldehyde dehydrogenase / alcohol dehydrogenase: NIES37_48230; alcohol dehydrogenase, propanol-preferring: NIES37_29130.
- (2-Naphthyl)methanol => 2-Naphthaldehyde. (2-Naphthyl)methanol + NAD+ <=> 2-Naphthaldehyde + NADH + H+ (R06927, EC 1.1.1.1). Catalysed by S-(hydroxymethyl)glutathione dehydrogenase / alcohol dehydrogenase: NIES37_63620; acetaldehyde dehydrogenase / alcohol dehydrogenase: NIES37_48230; alcohol dehydrogenase, propanol-preferring: NIES37_29130.
